Propanoate metabolism in Escherichia coli P0301867 2
Subsystem of AGORA2 Escherichia coli P0301867 2, a genome-scale metabolic model of Escherichia coli P0301867 2, version 2.01. It holds 11 reactions and 15 genes.

1. Acetoacetyl Coenzyme A:Acetate Coa-Transferase (AACOAT), EC 6.2.1.16
   Acetoacetate + ATP + Coenzyme A => Acetoacetyl-CoA + AMP + Diphosphate  (cytosol)
   Genes: unknown gene and (ECP03018672_RS10350 or ECP03018672_RS16545)

2. Methylmalonyl-CoA mutase (MMM2r), EC 5.4.99.2
   Succinyl-CoA <=> (R)-methylmalonyl-CoA(5-)  (cytosol)
   Genes: ECP03018672_RS16065

3. 2-Oxobutanoate formate lyase (OBTFL), EC 2.3.1.54
   2-Oxobutanoate + Coenzyme A => Formate + Propanoyl-CoA  (cytosol)
   Genes: (ECP03018672_RS20320 or ECP03018672_RS04745 or ECP03018672_RS17675 or ECP03018672_RS05645) or ECP03018672_RS17675

4. 2-Methylcitrate Synthase (MCITS), EC 2.3.3.5
   Water + Oxaloacetate + Propanoyl-CoA => 2-methylcitrate(3-) + Coenzyme A + proton  (cytosol)
   Genes: ECP03018672_RS02215

5. 2-methylcitrate dehydratase (MCITD), EC 4.2.1.79
   2-methylcitrate(3-) => (Z)-but-2-ene-1,2,3-tricarboxylate + Water  (cytosol)
   Genes: ECP03018672_RS02220

6. 2-methylisocitrate dehydratase (MICITD), EC 4.2.1.99
   (Z)-but-2-ene-1,2,3-tricarboxylate + Water => (2S,3R)-3-hydroxybutane-1,2,3-tricarboxylate  (cytosol)

7. methylisocitrate lyase (MCITL2), EC 4.1.3.30
   (2S,3R)-3-hydroxybutane-1,2,3-tricarboxylate <=> Pyruvate + Succinate  (cytosol)
   Genes: ECP03018672_RS02210

8. Phosphate acetyltransferase (PTA2), EC 2.3.1.8
   hydrogenphosphate + Propanoyl-CoA => Coenzyme A + Propanoyl phosphate  (cytosol)
   Genes: ECP03018672_RS13005

9. Propionate kinase (PPAKr), EC 2.7.2.1
   ADP + Propanoyl phosphate <=> ATP + Propionate  (cytosol)
   Genes: (ECP03018672_RS17680 or ECP03018672_RS13000) or ECP03018672_RS17680

10. Acetate Coenzyme A Ligase (ADP-Forming) (ACCOAL), EC 6.2.1.13
   ATP + Coenzyme A + Propionate => ADP + hydrogenphosphate + Propanoyl-CoA  (cytosol)
   Genes: ECP03018672_RS23050 and ECP03018672_RS02225

11. Acetyl Coenzyme A Synthase (Propionate) (ACS2), EC 6.2.1.17
   ATP + Coenzyme A + Propionate => AMP + Propanoyl-CoA + Diphosphate  (cytosol)
   Genes: ECP03018672_RS02225

Genes: ECP03018672_RS10350, ECP03018672_RS16545, ECP03018672_RS23050, ECP03018672_RS02225, ECP03018672_RS02220, ECP03018672_RS02210, ECP03018672_RS02215, ECP03018672_RS16065, ECP03018672_RS20320, ECP03018672_RS04745, ECP03018672_RS17675, ECP03018672_RS05645, ECP03018672_RS17680, ECP03018672_RS13000, ECP03018672_RS13005